ecoli1 (iGEM-IISERP/Dry-Lab-2021): Exchange and demand reactions
Organism: Escherichia coli str. K-12 substr. MG1655
11 reactions.

Boundary reactions, extracellular space, leaves the system: L Cystine; (O16 antigen)x4 core oligosaccharide lipid A; Fluoride; Cold adapted KDO(2)-lipid (A); Core oligosaccharide lipid A; KDO(2)-lipid (A); Core oligosaccharide lipid A diphosphate; KDO(2)-lipid IV(A); Pseudouridine; 4-Amino-4-deoxy-L-arabinose modified core oligosaccharide lipid A; 1btol_e.